35790.36 (emmamglass/PATHGENN): Fatty acid biosynthesis
Organism: Rickettsia japonica
38 reactions and 6 genes.
The model file names no subsystems; reactions are grouped by the subsystem or pathway that their identifiers have in BiGG, VMH, KEGG or MetaCyc, so a group may be only a fragment of its pathway.
The model names genes by KEGG entries, such as rhe:Rh054_06465. These are probably homologs, not this organism's own genes.

1. (3R)-3-Hydroxypalmitoyl-[acyl-carrier-protein]:NADP+ oxidoreductase, EC 1.1.1.100, 2.3.1.85, 2.3.1.86
   R-3-hydroxypalmitoyl-acyl-carrierprotein- + NADP + 2 H+ <=> 3-oxohexadecanoyl-acp + NADPH  (cytosol)
   Genes: rhe:Rh054_06465

2. 3-oxoacyl-[acyl-carrier-protein] synthase, EC 2.3.1.179, 2.3.1.180, 2.3.1.41
   Myristoyl-ACP + Malonyl-acyl-carrierprotein- <=> CO2 + 3-oxohexadecanoyl-acp + ACP  (cytosol)
   Genes: rhe:Rh054_06475

3. 3-oxo-hexanoyl-[acyl-carrier protein] synthase, EC 2.3.1.179, 2.3.1.180, 2.3.1.41
   Malonyl-acyl-carrierprotein- + Butyryl-ACP <=> CO2 + 3-Oxohexanoyl-[acp] + ACP  (cytosol)
   Genes: rhe:Rh054_06475

4. 3-Hydroxyhexanoyl-[Acyl-Carrier Protein] Reductase, EC 1.1.1.100, 2.3.1.85, 2.3.1.86
   D-3-Hydroxyhexanoyl-[acp] + NADP <=> 3-Oxohexanoyl-[acp] + NADPH  (cytosol)
   Genes: rhe:Rh054_06465

5. 3-oxo-decanoyl-[acyl-carrier protein] synthase, EC 2.3.1.179, 2.3.1.180, 2.3.1.41
   Octanoyl-ACP + Malonyl-acyl-carrierprotein- <=> CO2 + 3-oxodecanoyl-acp + ACP  (cytosol)
   Genes: rhe:Rh054_06475

6. (3R)-3-Hydroxydecanoyl-[acyl-carrier-protein]:NADP+ oxidoreductase, EC 1.1.1.100, 2.3.1.85, 2.3.1.86
   (R)-3-Hydroxydecanoyl-[acyl-carrier protein] + NADP <=> 3-oxodecanoyl-acp + NADPH + H+  (cytosol)
   Genes: rhe:Rh054_06465

7. Beta-Ketoacyl-Acp Synthetase, EC 2.3.1.179, 2.3.1.180, 2.3.1.41
   Dodecanoyl-ACP + Malonyl-acyl-carrierprotein- <=> CO2 + 3-oxotetradecanoyl-acp + ACP  (cytosol)
   Genes: rhe:Rh054_06475

8. 3-Oxo-Meristoyl-[Acyl-Carrier Protein] Reductase, EC 1.1.1.100, 2.3.1.85, 2.3.1.86
   HMA + NADP <=> 3-oxotetradecanoyl-acp + NADPH  (cytosol)
   Genes: rhe:Rh054_06465

9. 3-oxo-octanoyl-[acyl-carrier protein] synthase, EC 2.3.1.179, 2.3.1.180, 2.3.1.41
   H+ + Hexanoyl-ACP + Malonyl-acyl-carrierprotein- <=> CO2 + 3-oxooctanoyl-acp + ACP  (cytosol)
   Genes: rhe:Rh054_06475

10. (3R)-3-Hydroxyoctanoyl-[acyl-carrier-protein]:NADP+ oxidoreductase, EC 1.1.1.100, 2.3.1.85, 2.3.1.86
   (R)-3-Hydroxyoctanoyl-[acyl-carrier protein] + NADP <=> 3-oxooctanoyl-acp + NADPH + H+  (cytosol)
   Genes: rhe:Rh054_06465

11. Acetoacetyl-[Acyl-Carrier Protein] Synthase, EC 2.3.1.179, 2.3.1.180, 2.3.1.41
   Acetyl-ACP + Malonyl-acyl-carrierprotein- <=> CO2 + Acetoacetyl-ACP + ACP  (cytosol)
   Genes: rhe:Rh054_06475

12. (3R)-3-Hydroxybutanoyl-[acyl-carrier protein]:NADP+ oxidoreductase, EC 1.1.1.100, 2.3.1.85, 2.3.1.86
   (R)-3-Hydroxybutanoyl-[acyl-carrier protein] + NADP <=> Acetoacetyl-ACP + NADPH  (cytosol)
   Genes: rhe:Rh054_06465

13. 3-oxo-dodecanoyl-[acyl-carrier protein] synthase, EC 2.3.1.179, 2.3.1.180, 2.3.1.41
   Decanoyl-ACP + Malonyl-acyl-carrierprotein- <=> CO2 + 3-oxododecanoyl-acp + ACP  (cytosol)
   Genes: rhe:Rh054_06475

14. 3-Oxo-Dodecanoyl-[Acyl-Carrier Protein] Reductase, EC 1.1.1.100, 2.3.1.85, 2.3.1.86
   D-3-Hydroxydodecanoyl-[acp] + NADP <=> 3-oxododecanoyl-acp + NADPH  (cytosol)
   Genes: rhe:Rh054_06465

15. 3-Oxoacyl-[Acyl-Carrier-Protein] Synthase Homolog, EC 2.3.1.-, 2.3.1.179, 2.3.1.41
   H+ + hexadecanoyl-acp + Malonyl-acyl-carrierprotein- <=> 3-Oxostearoyl-[acp] + CO2 + ACP  (cytosol)
   Genes: rhe:Rh054_06475

16. FabD, EC 2.3.1.39, 2.3.1.85, 2.3.1.86
   H+ + Malonyl-CoA + ACP <=> CoA + Malonyl-acyl-carrierprotein-  (cytosol)
   Genes: rhe:Rh054_06165

17. Acyl-Coenzyme A Ligase, EC 6.2.1.3
   Palmitate + ATP + CoA => Palmitoyl-CoA + PPi + AMP + H+  (cytosol)
   Genes: ful:C4N20_00865

18. C-acyltransferase(decarboxylating, oxoacyl- and enoyl-reducing), EC 1.3.1.9, 2.3.1.86
   Myristoyl-ACP + NAD <=> (2E)-Tetradecenoyl-[acp] + NADH + 2 H+  (cytosol)
   Genes: rja:RJP_0389

19. C-acyltransferase(decarboxylating, oxoacyl- and enoyl-reducing and, EC 1.3.1.10, 2.3.1.85
   NADP + Myristoyl-ACP <=> NADPH + 2 H+ + (2E)-Tetradecenoyl-[acp]  (cytosol)
   Genes: rja:RJP_0389

20. Fatty-Acid Synthase, EC 2.3.1.85, 2.3.1.86, 4.2.1.59
   HMA <=> H2O + (2E)-Tetradecenoyl-[acp]  (cytosol)
   Genes: rja:RJP_0008

21. Fatty-Acid Synthase, EC 2.3.1.85, 2.3.1.86, 4.2.1.58
   (R)-3-Hydroxyoctanoyl-[acyl-carrier protein] <=> H2O + (2E)-Octenoyl-[acp]  (cytosol)
   Genes: rja:RJP_0008

22. Enoyl-[Acyl-Carrier-Protein] Reductase (Nadph) (N-C8:0), EC 1.3.1.10, 1.3.1.39, 2.3.1.85
   (2E)-Octenoyl-[acp] + NADPH + H+ <=> NADP + Octanoyl-ACP  (cytosol)
   Genes: rja:RJP_0389

23. Trans Oct-2-Enoyl-[Acp] Reductase, EC 1.3.1.9, 2.3.1.86
   NAD + Octanoyl-ACP <=> NADH + H+ + (2E)-Octenoyl-[acp]  (cytosol)
   Genes: rja:RJP_0389

24. Fatty-Acid Synthase, EC 2.3.1.85, 2.3.1.86, 4.2.1.58
   D-3-Hydroxyhexanoyl-[acp] <=> H2O + (2E)-Hexenoyl-[acp]  (cytosol)
   Genes: rja:RJP_0008

25. Enoyl-[Acyl-Carrier-Protein] Reductase (Nadph) (N-C6:0), EC 1.3.1.10, 1.3.1.39, 2.3.1.85
   (2E)-Hexenoyl-[acp] + NADPH + H+ <=> Hexanoyl-ACP + NADP  (cytosol)
   Genes: rja:RJP_0389

26. Trans Hex-2-Enoyl-[Acp]-Reductase, EC 1.3.1.9, 2.3.1.86
   NAD + Hexanoyl-ACP <=> NADH + H+ + (2E)-Hexenoyl-[acp]  (cytosol)
   Genes: rja:RJP_0389

27. Fatty-Acid Synthase, EC 2.3.1.85, 2.3.1.86, 4.2.1.58
   (R)-3-Hydroxydecanoyl-[acyl-carrier protein] <=> H2O + H+ + (2E)-Decenoyl-[acp]  (cytosol)
   Genes: rja:RJP_0008

28. 2enoyl-acp reductase (c10:0), EC 1.3.1.9, 2.3.1.86
   Decanoyl-ACP + NAD <=> (2E)-Decenoyl-[acp] + NADH + 2 H+  (cytosol)
   Genes: rja:RJP_0389

29. Enoyl-[Acyl-Carrier-Protein] Reductase (Nadph) (N-C10:0), EC 1.3.1.10, 2.3.1.85
   NADPH + 2 H+ + (2E)-Decenoyl-[acp] <=> NADP + Decanoyl-ACP  (cytosol)
   Genes: rja:RJP_0389

30. Crotonoyl-[Acyl-Carrier-Protein] Hydratase, EC 4.2.1.58
   (R)-3-Hydroxybutanoyl-[acyl-carrier protein] <=> H2O + But-2-enoyl-[acyl-carrier protein]  (cytosol)
   Genes: rja:RJP_0008

31. 2enoyl-acp reductase (c4:0), EC 1.3.1.9, 2.3.1.86
   Butyryl-ACP + NAD <=> But-2-enoyl-[acyl-carrier protein] + NADH + 2 H+  (cytosol)
   Genes: rja:RJP_0389

32. Enoyl-[Acyl-Carrier-Protein] Reductase (Nadph) (N-C4:0), EC 1.3.1.10
   NADPH + 2 H+ + But-2-enoyl-[acyl-carrier protein] <=> NADP + Butyryl-ACP  (cytosol)
   Genes: rja:RJP_0389

33. Fatty-Acid Synthase, EC 2.3.1.85, 2.3.1.86, 4.2.1.58
   D-3-Hydroxydodecanoyl-[acp] <=> H2O + (2E)-Dodecenoyl-[acp]  (cytosol)
   Genes: rja:RJP_0008

34. Trans Dodec-2-Enoyl-[Acp] Reductase, EC 1.3.1.9, 2.3.1.86
   Dodecanoyl-ACP + NAD <=> (2E)-Dodecenoyl-[acp] + NADH + 2 H+  (cytosol)
   Genes: rja:RJP_0389

35. Enoyl-[Acyl-Carrier-Protein] Reductase (Nadph) (N-C12:0), EC 1.3.1.10, 1.3.1.39, 2.3.1.85
   NADPH + 2 H+ + (2E)-Dodecenoyl-[acp] <=> NADP + Dodecanoyl-ACP  (cytosol)
   Genes: rja:RJP_0389

36. Fatty-Acid Synthase, EC 2.3.1.85, 2.3.1.86, 4.2.1.61
   2 H+ + R-3-hydroxypalmitoyl-acyl-carrierprotein- <=> H2O + (2E)-Hexadecenoyl-[acp]  (cytosol)
   Genes: rja:RJP_0008

37. Hexadecanoyl-[Acyl-Carrier Protein:Malonyl-Coa, EC 1.3.1.10, 2.3.1.85
   (2E)-Hexadecenoyl-[acp] + NADPH + H+ <=> hexadecanoyl-acp + NADP  (cytosol)
   Genes: rja:RJP_0389

38. 2enoyl-acp reductase (c16:0), EC 1.3.1.9, 2.3.1.86
   NAD + hexadecanoyl-acp <=> NADH + H+ + (2E)-Hexadecenoyl-[acp]  (cytosol)
   Genes: rja:RJP_0389